Generic genome-scale metabolic model of Homo sapiens (QuantitativeBiology/ai-hackathon-humangem): Transport reactions (part 2 of 23)
Organism: Homo sapiens
4018 reactions and 538 genes.

reaction | equation | compartment | EC | gene rule | PMID
MAR10464: Indoxyl Sulfate Transport into the Kidney via Oat1 (Slc22A6) | AKG [cytosol] + Indoxyl Sulfate [extracellular] -> AKG [extracellular] + Indoxyl Sulfate [cytosol] | several | - | SLC22A6 | 21476605, 21343587, 21303967
MAR11734: Transport of Glutarate, Extracellular, Antiport | AKG [extracellular] + Glutarate [cytosol] <-> AKG [cytosol] + Glutarate [extracellular] | several | - | SLC22A8 | -
MAR11811: Transport by Oat1/Oat3 into Extracellular Space | 5-hydroxytryptophol [extracellular] + AKG [cytosol] <-> 5-hydroxytryptophol [cytosol] + AKG [extracellular] | several | - | SLC22A8 or SLC22A6 | 14737013
MAR20208: Transport of (R)-2-hydroxyglutarate, extracellular, antiport (2-oxoglutarate) | AKG [extracellular] + (R)-2-hydroxyglutarate [cytosol] <-> AKG [cytosol] + (R)-2-hydroxyglutarate [extracellular] | several | - | SLC22A6 | 18365245
MAR20210: Transport of (R)-2-hydroxyglutarate, sodium symport (NaDC3) | 3 Na+ [extracellular] + (R)-2-hydroxyglutarate [extracellular] -> 3 Na+ [cytosol] + (R)-2-hydroxyglutarate [cytosol] | several | - | SLC13A3 | 18365245, 21264516
MAR20211: transport of (R)-2-hydroxyglutarate and estrone 3-sulfate (cytosol to extracellular) | estrone 3-sulfate [extracellular] + (R)-2-hydroxyglutarate [cytosol] -> estrone 3-sulfate [cytosol] + (R)-2-hydroxyglutarate [extracellular] | several | - | SLC22A11 | 18365245
MAR06130: transport of estrone 3-sulfate (cytosol to extracellular) | estrone 3-sulfate [extracellular] + glutathionyl-leukotriene C4 [cytosol] + HCO3- [cytosol] <-> estrone 3-sulfate [cytosol] + glutathionyl-leukotriene C4 [extracellular] + HCO3- [extracellular] | several | - | SLCO1B1 | 14579113, 11076396
MAR06131: transport of estrone 3-sulfate (cytosol to extracellular) | estrone 3-sulfate [extracellular] + HCO3- [cytosol] + S-glutathionyl-2-4-dinitrobenzene [cytosol] <-> estrone 3-sulfate [cytosol] + HCO3- [extracellular] + S-glutathionyl-2-4-dinitrobenzene [extracellular] | several | - | SLCO1B1 | 14579113, 11076396
MAR06132: transport of estrone 3-sulfate (cytosol to extracellular) | estrone 3-sulfate [extracellular] + HCO3- [cytosol] + S-glutathionyl-ethacrynic acid [cytosol] <-> estrone 3-sulfate [cytosol] + HCO3- [extracellular] + S-glutathionyl-ethacrynic acid [extracellular] | several | - | SLCO1B1 | 14579113, 11076396
MAR07944: transport of estrone 3-sulfate (cytosol to endoplasmic reticulum) | estrone 3-sulfate [cytosol] <-> estrone 3-sulfate [endoplasmic reticulum] | several | - | - | -
MAR09880: Estrone-Sulphate Transport by ABCa11 | ATP [cytosol] + estrone 3-sulfate [cytosol] + H2O [cytosol] -> ADP [cytosol] + estrone 3-sulfate [extracellular] + H+ [cytosol] + Pi [cytosol] | several | - | ABCC11 | -
MAR06129: transport of estrone 3-sulfate (cytosol to extracellular) | estrone 3-sulfate [extracellular] + HCO3- [cytosol] -> estrone 3-sulfate [cytosol] + HCO3- [extracellular] | several | - | SLCO1A2 or SLCO4A1 or SLCO1B3 or SLCO1B1 or SLCO2B1 or SLCO1C1 or SLCO3A1 | -
MAR01525: Bicarbonate Transport (HCl/ (Hcl/NaHCO3 Antiport) | chloride [cytosol] + H+ [cytosol] + HCO3- [extracellular] + Na+ [extracellular] <-> chloride [extracellular] + H+ [extracellular] + HCO3- [cytosol] + Na+ [cytosol] | several | - | SLC4A8 or SLC4A10 | 14722772
MAR00126: Chloride Transport via Hydroxide Antiport (2:1) | 2 chloride [extracellular] + H2O [cytosol] -> 2 chloride [cytosol] + H2O [extracellular] | several | 2.7.3.2 | SLC26A6 | 12759755
MAR05990: transport of chloride (cytosol to extracellular) | chloride [cytosol] + K+ [cytosol] -> chloride [extracellular] + K+ [extracellular] | several | - | SLC12A7 or SLC12A4 or SLC12A5 or SLC12A6 | 12739168, 8663127
MAR02388: Neurotransmitter:Sodium Symporter (Nss) Tcdb:2.A.22.3.3 | chloride [extracellular] + Na+ [extracellular] + taurine [extracellular] -> chloride [cytosol] + Na+ [cytosol] + taurine [cytosol] | several | 2.3.1.86 | SLC6A6 | 12719981
MAR09459: Transport of 3-Ureidopropionate | 3-ureidopropionate [extracellular] + chloride [extracellular] + 2 Na+ [extracellular] <-> 3-ureidopropionate [cytosol] + chloride [cytosol] + 2 Na+ [cytosol] | several | - | - | -
MAR09526: Transport of 3-Ureidopropionate | 3-ureidopropionate [extracellular] + H+ [extracellular] <-> 3-ureidopropionate [cytosol] + H+ [cytosol] | several | - | - | -
MAR09533: Transport of 3-Ureidopropionate | 3-ureidopropionate [extracellular] <-> 3-ureidopropionate [cytosol] | several | - | - | -
MAR09873: Betaine Transport by Bgt | betaine [extracellular] + 2 chloride [extracellular] + 3 Na+ [extracellular] <-> betaine [cytosol] + 2 chloride [cytosol] + 3 Na+ [cytosol] | several | - | SLC6A12 | -
MAR08890: transport of betaine (cytosol to mitochondria) | betaine [cytosol] <-> betaine [mitochondria] | several | - | - | -
MAR09886: GABA Transport by Bgt | 4-aminobutyrate [extracellular] + 2 chloride [extracellular] + 3 Na+ [extracellular] <-> 4-aminobutyrate [cytosol] + 2 chloride [cytosol] + 3 Na+ [cytosol] | several | - | SLC6A12 | -
MAR04692: transport of 4-aminobutyrate (cytosol to mitochondria) | 4-aminobutyrate [cytosol] <-> 4-aminobutyrate [mitochondria] | several | - | - | -
MAR07738: transport of 4-aminobutyrate (cytosol to extracellular) | 3 4-aminobutyrate [cytosol] + ATP [cytosol] + H2O [cytosol] -> 3 4-aminobutyrate [extracellular] + ADP [cytosol] + H+ [cytosol] + Pi [cytosol] | several | - | SLC32A1 | -
MAR04691: transport of 4-aminobutyrate (cytosol to extracellular) | 4-aminobutyrate [extracellular] + 2 Na+ [extracellular] -> 4-aminobutyrate [cytosol] + 2 Na+ [cytosol] | several | - | SLC6A13 or SLC6A12 or SLC6A11 or SLC6A1 | -
MAR07752: transport of 4-aminobutyrate (cytosol to nucleus) | 4-aminobutyrate [cytosol] <-> 4-aminobutyrate [nucleus] | several | - | - | -
MAR08355: transport of 4-aminobutyrate (cytosol to lysosome) | 4-aminobutyrate [cytosol] + H+ [cytosol] <-> 4-aminobutyrate [lysosome] + H+ [lysosome] | several | - | SLC36A1 | -
MAR08354: transport of 4-aminobutyrate (cytosol to extracellular) | 4-aminobutyrate [extracellular] + H+ [extracellular] -> 4-aminobutyrate [cytosol] + H+ [cytosol] | several | - | SLC36A1 | -
MAR09613: transport of 4-aminobutyrate and chloride (cytosol to extracellular) | 4-aminobutyrate [extracellular] + chloride [extracellular] + 2 Na+ [extracellular] -> 4-aminobutyrate [cytosol] + chloride [cytosol] + 2 Na+ [cytosol] | several | - | SLC6A13 or SLC6A11 or SLC6A1 | -
MAR10361: Malonate Transport, Antiport with Chloride | chloride [extracellular] + malonate [cytosol] <-> chloride [cytosol] + malonate [extracellular] | several | - | - | 3627105
MAR10379: Transport of L-Cysteate, Taurine Transport System | chloride [extracellular] + L-cysteate [extracellular] + 2 Na+ [extracellular] <-> chloride [cytosol] + L-cysteate [cytosol] + 2 Na+ [cytosol] | several | - | - | 4716833
MAR11450: 2-Methylbutyrylglycine Transport, Extracellular | 2-methylbutyrylglycine [cytosol] + chloride [cytosol] + 3 Na+ [cytosol] <-> 2-methylbutyrylglycine [extracellular] + chloride [extracellular] + 3 Na+ [extracellular] | several | - | SLC6A5 | 16899062, 2345678, 15817498, 12719981
MAR04956: transport of chloride (cytosol to extracellular) | 2 chloride [extracellular] + K+ [extracellular] + Na+ [extracellular] -> 2 chloride [cytosol] + K+ [cytosol] + Na+ [cytosol] | several | - | SLC12A2 or SLC12A1 | 12739168, 8640224
MAR11453: 3-Methyl-Crotonyl-Glycine Transport, Extracellular | 3-methylcrotonoylglycine [cytosol] + chloride [cytosol] + 3 Na+ [cytosol] <-> 3-methylcrotonoylglycine [extracellular] + chloride [extracellular] + 3 Na+ [extracellular] | several | - | SLC6A5 | 20649585, 12719981
MAR05454: transport of chloride and taurine (cytosol to extracellular) | chloride [extracellular] + 2 Na+ [extracellular] + taurine [extracellular] -> chloride [cytosol] + 2 Na+ [cytosol] + taurine [cytosol] | several | - | SLC6A6 | 12719981
MAR11456: Isovalerylglycine Transport, Extracellular | chloride [cytosol] + isovalerylglycine [cytosol] + 3 Na+ [cytosol] <-> chloride [extracellular] + isovalerylglycine [extracellular] + 3 Na+ [extracellular] | several | - | - | 20649585, 12719981
MAR05455: transport of chloride and glycine (cytosol to extracellular) | chloride [extracellular] + glycine [extracellular] + 2 Na+ [extracellular] -> chloride [cytosol] + glycine [cytosol] + 2 Na+ [cytosol] | several | - | SLC6A9 or SLC6A14 | 12719981
MAR13027: Chloride Hydroxide Mitochondrial Transport | chloride [mitochondria] + hydroxide [cytosol] <-> chloride [cytosol] + hydroxide [mitochondria] | several | - | - | -
MAR13077: CLCFTRtm | chloride [cytosol] <-> chloride [mitochondria] | several | - | - | -
MAR01386: Transport of Glycine via Proton Symport, Reversible, Lysosomal | glycine [lysosome] + H+ [lysosome] <-> glycine [cytosol] + H+ [cytosol] | several | 2.7.1.31 | SLC36A1 | 11390972, 11959859
MAR03848: transport of glycine (cytosol to peroxisome) | glycine [cytosol] <-> glycine [peroxisome] | several | - | PXMP2 | 19352492
MAR05124: transport of glycine (cytosol to mitochondria) | glycine [cytosol] <-> glycine [mitochondria] | several | - | SLC25A38 | 27476175
MAR05458: transport of alanine and glycine (cytosol to extracellular) | alanine [cytosol] + glycine [extracellular] <-> alanine [extracellular] + glycine [cytosol] | several | - | SLC7A5 or SLC7A10 or SLC3A2 | 14770309, 14770310
MAR05077: transport of alanine (cytosol to extracellular) | alanine [extracellular] -> alanine [cytosol] | several | - | (SLC7A8 and SLC3A2) or SLC7A5 or SLC36A1 or SLC7A10 or SLC7A7 | 12930836, 16288981, 911815, 10049700, 10574970, 11389679, 11557028, 11564694, 12824232, 14574404
MAR00066: L-Alanine Reversible Transport via Proton Symport, Lysosomal | alanine [lysosome] + H+ [lysosome] <-> alanine [cytosol] + H+ [cytosol] | several | - | SLC36A1 | 11390972, 11959859
MAR04790: transport of alanine (cytosol to peroxisome) | alanine [cytosol] <-> alanine [peroxisome] | several | - | PXMP2 | 19352492
MAR05113: transport of alanine (cytosol to mitochondria) | alanine [cytosol] <-> alanine [mitochondria] | several | - | SFXN1 | 30442778
MAR05473: transport of alanine and glutamine (cytosol to extracellular) | alanine [cytosol] + glutamine [extracellular] <-> alanine [extracellular] + glutamine [cytosol] | several | - | SLC7A5 or SLC7A10 or SLC3A2 | 14770309, 14770310
MAR05305: transport of alanine (cytosol to extracellular) | alanine [extracellular] + Na+ [extracellular] -> alanine [cytosol] + Na+ [cytosol] | several | - | SLC6A15 or SLC1A5 or SLC38A1 or SLC1A4 or SLC38A2 or SLC38A4 or SLC6A19 | 12845534, 10823827, 11452978, 15632147
MAR05474: transport of alanine and serine (cytosol to extracellular) | alanine [cytosol] + serine [extracellular] <-> alanine [extracellular] + serine [cytosol] | several | - | SLC7A5 | 14770309, 14770310
MAR05307: transport of alanine (cytosol to extracellular) | alanine [extracellular] + H+ [cytosol] + 2 Na+ [extracellular] -> alanine [cytosol] + H+ [extracellular] + 2 Na+ [cytosol] | several | - | SLC38A5 or SLC38A3 | -
MAR05475: transport of alanine and methionine (cytosol to extracellular) | alanine [cytosol] + methionine [extracellular] <-> alanine [extracellular] + methionine [cytosol] | several | - | SLC7A5 | 14770309, 14770310
MAR05476: transport of alanine and tryptophan (cytosol to extracellular) | alanine [cytosol] + tryptophan [extracellular] <-> alanine [extracellular] + tryptophan [cytosol] | several | - | SLC7A5 | 14770309, 14770310
MAR05477: transport of alanine and phenylalanine (cytosol to extracellular) | alanine [cytosol] + phenylalanine [extracellular] <-> alanine [extracellular] + phenylalanine [cytosol] | several | - | SLC7A5 | 14770309, 14770310
MAR05478: transport of alanine and tyrosine (cytosol to extracellular) | alanine [cytosol] + tyrosine [extracellular] <-> alanine [extracellular] + tyrosine [cytosol] | several | - | SLC7A5 | 14770309, 14770310
MAR05479: transport of alanine and cysteine (cytosol to extracellular) | alanine [cytosol] + cysteine [extracellular] <-> alanine [extracellular] + cysteine [cytosol] | several | - | SLC7A5 | 14770309, 14770310
MAR05480: transport of alanine and leucine (cytosol to extracellular) | alanine [cytosol] + leucine [extracellular] <-> alanine [extracellular] + leucine [cytosol] | several | - | SLC7A5 | 14770309, 14770310
MAR05481: transport of alanine and proline (cytosol to extracellular) | alanine [cytosol] + proline [extracellular] <-> alanine [extracellular] + proline [cytosol] | several | - | SLC7A5 | 14770309, 14770310
MAR05482: transport of alanine and asparagine (cytosol to extracellular) | alanine [cytosol] + asparagine [extracellular] <-> alanine [extracellular] + asparagine [cytosol] | several | - | SLC7A5 | 14770309, 14770310
MAR05483: transport of alanine and valine (cytosol to extracellular) | alanine [cytosol] + valine [extracellular] <-> alanine [extracellular] + valine [cytosol] | several | - | SLC7A5 | 14770309, 14770310
MAR05484: transport of alanine and threonine (cytosol to extracellular) | alanine [cytosol] + threonine [extracellular] <-> alanine [extracellular] + threonine [cytosol] | several | - | SLC7A5 | 14770309, 14770310
MAR05485: transport of alanine and homoserine (cytosol to extracellular) | alanine [cytosol] + homoserine [extracellular] <-> alanine [extracellular] + homoserine [cytosol] | several | - | SLC7A5 | 14770309, 14770310
MAR05486: transport of alanine and isoleucine (cytosol to extracellular) | alanine [cytosol] + isoleucine [extracellular] <-> alanine [extracellular] + isoleucine [cytosol] | several | - | SLC7A5 | 14770309, 14770310
MAR05602: transport of alanine and glycine (cytosol to extracellular) | alanine [extracellular] + glycine [cytosol] + Na+ [extracellular] -> alanine [cytosol] + glycine [extracellular] + Na+ [cytosol] | several | - | SLC7A6 or SLC7A5 | 14770309, 14770310
MAR05587: transport of alanine and glycine (cytosol to extracellular) | alanine [cytosol] + glycine [extracellular] + Na+ [extracellular] -> alanine [extracellular] + glycine [cytosol] + Na+ [cytosol] | several | - | SLC7A6 or SLC7A5 | 14770309, 14770310
MAR05603: transport of alanine and glutamine (cytosol to extracellular) | alanine [extracellular] + glutamine [cytosol] + Na+ [extracellular] -> alanine [cytosol] + glutamine [extracellular] + Na+ [cytosol] | several | - | SLC7A6 or SLC1A5 | 14770309, 14770310
MAR05618: transport of alanine and glutamine (cytosol to extracellular) | alanine [cytosol] + glutamine [extracellular] + Na+ [extracellular] -> alanine [extracellular] + glutamine [cytosol] + Na+ [cytosol] | several | - | SLC1A5 | 14770309, 14770310
MAR05604: transport of alanine and serine (cytosol to extracellular) | alanine [extracellular] + Na+ [extracellular] + serine [cytosol] -> alanine [cytosol] + Na+ [cytosol] + serine [extracellular] | several | - | SLC1A5 or SLC1A4 | 14770309, 14770310
MAR05633: transport of alanine and serine (cytosol to extracellular) | alanine [cytosol] + Na+ [extracellular] + serine [extracellular] -> alanine [extracellular] + Na+ [cytosol] + serine [cytosol] | several | - | SLC1A5 or SLC1A4 | 14770309, 14770310
MAR05605: transport of alanine and methionine (cytosol to extracellular) | alanine [extracellular] + methionine [cytosol] + Na+ [extracellular] -> alanine [cytosol] + methionine [extracellular] + Na+ [cytosol] | several | - | SLC7A5 | 14770309, 14770310
MAR05648: transport of alanine and methionine (cytosol to extracellular) | alanine [cytosol] + methionine [extracellular] + Na+ [extracellular] -> alanine [extracellular] + methionine [cytosol] + Na+ [cytosol] | several | - | SLC7A5 | 14770309, 14770310
MAR05606: transport of alanine and tryptophan (cytosol to extracellular) | alanine [extracellular] + Na+ [extracellular] + tryptophan [cytosol] -> alanine [cytosol] + Na+ [cytosol] + tryptophan [extracellular] | several | - | SLC7A5 | 14770309, 14770310
MAR05663: transport of alanine and tryptophan (cytosol to extracellular) | alanine [cytosol] + Na+ [extracellular] + tryptophan [extracellular] -> alanine [extracellular] + Na+ [cytosol] + tryptophan [cytosol] | several | - | SLC7A6 or SLC7A5 | 14770309, 14770310
MAR05607: transport of alanine and phenylalanine (cytosol to extracellular) | alanine [extracellular] + Na+ [extracellular] + phenylalanine [cytosol] -> alanine [cytosol] + Na+ [cytosol] + phenylalanine [extracellular] | several | - | SLC7A5 | 14770309, 14770310
MAR05678: transport of alanine and phenylalanine (cytosol to extracellular) | alanine [cytosol] + Na+ [extracellular] + phenylalanine [extracellular] -> alanine [extracellular] + Na+ [cytosol] + phenylalanine [cytosol] | several | - | SLC7A6 | 14770309, 14770310
MAR05608: transport of alanine and tyrosine (cytosol to extracellular) | alanine [extracellular] + Na+ [extracellular] + tyrosine [cytosol] -> alanine [cytosol] + Na+ [cytosol] + tyrosine [extracellular] | several | - | SLC7A5 | 14770309, 14770310
MAR05693: transport of alanine and tyrosine (cytosol to extracellular) | alanine [cytosol] + Na+ [extracellular] + tyrosine [extracellular] -> alanine [extracellular] + Na+ [cytosol] + tyrosine [cytosol] | several | - | - | 14770309, 14770310
MAR05609: transport of alanine and cysteine (cytosol to extracellular) | alanine [extracellular] + cysteine [cytosol] + Na+ [extracellular] -> alanine [cytosol] + cysteine [extracellular] + Na+ [cytosol] | several | - | SLC1A5 or SLC1A4 | 14770309, 14770310
MAR05708: transport of alanine and cysteine (cytosol to extracellular) | alanine [cytosol] + cysteine [extracellular] + Na+ [extracellular] -> alanine [extracellular] + cysteine [cytosol] + Na+ [cytosol] | several | - | SLC1A4 | 14770309, 14770310
MAR05610: transport of alanine and leucine (cytosol to extracellular) | alanine [extracellular] + leucine [cytosol] + Na+ [extracellular] -> alanine [cytosol] + leucine [extracellular] + Na+ [cytosol] | several | - | SLC7A5 | 14770309, 14770310
MAR05723: transport of alanine and leucine (cytosol to extracellular) | alanine [cytosol] + leucine [extracellular] + Na+ [extracellular] -> alanine [extracellular] + leucine [cytosol] + Na+ [cytosol] | several | - | - | 14770309, 14770310
MAR05611: transport of alanine and proline (cytosol to extracellular) | alanine [extracellular] + Na+ [extracellular] + proline [cytosol] -> alanine [cytosol] + Na+ [cytosol] + proline [extracellular] | several | - | SLC7A5 | 14770309, 14770310
MAR05753: transport of alanine and asparagine (cytosol to extracellular) | alanine [cytosol] + asparagine [extracellular] + Na+ [extracellular] -> alanine [extracellular] + asparagine [cytosol] + Na+ [cytosol] | several | - | SLC1A5 | 14770309, 14770310
MAR05612: transport of alanine and asparagine (cytosol to extracellular) | alanine [extracellular] + asparagine [cytosol] + Na+ [extracellular] -> alanine [cytosol] + asparagine [extracellular] + Na+ [cytosol] | several | - | SLC1A5 | 14770309, 14770310
MAR05768: transport of alanine and valine (cytosol to extracellular) | alanine [cytosol] + Na+ [extracellular] + valine [extracellular] -> alanine [extracellular] + Na+ [cytosol] + valine [cytosol] | several | - | SLC7A6 | 14770309, 14770310
MAR05613: transport of alanine and valine (cytosol to extracellular) | alanine [extracellular] + Na+ [extracellular] + valine [cytosol] -> alanine [cytosol] + Na+ [cytosol] + valine [extracellular] | several | - | - | 14770309, 14770310
MAR05783: transport of alanine and threonine (cytosol to extracellular) | alanine [cytosol] + Na+ [extracellular] + threonine [extracellular] -> alanine [extracellular] + Na+ [cytosol] + threonine [cytosol] | several | - | SLC1A5 or SLC1A4 | 14770309, 14770310
MAR05614: transport of alanine and threonine (cytosol to extracellular) | alanine [extracellular] + Na+ [extracellular] + threonine [cytosol] -> alanine [cytosol] + Na+ [cytosol] + threonine [extracellular] | several | - | SLC7A6 or SLC1A5 or SLC1A4 | 14770309, 14770310
MAR05908: transport of alanine and lysine (cytosol to extracellular) | alanine [cytosol] + lysine [extracellular] -> alanine [extracellular] + lysine [cytosol] | several | - | SLC7A9 and SLC7A6 and SLC3A1 | 14770309, 14770310
MAR05615: transport of alanine and homoserine (cytosol to extracellular) | alanine [extracellular] + homoserine [cytosol] + Na+ [extracellular] -> alanine [cytosol] + homoserine [extracellular] + Na+ [cytosol] | several | - | SLC7A5 | 14770309, 14770310
MAR05924: transport of alanine and arginine (cytosol to extracellular) | alanine [cytosol] + arginine [extracellular] -> alanine [extracellular] + arginine [cytosol] | several | - | SLC7A9 and SLC7A6 and SLC3A1 | 14770309, 14770310
MAR05616: transport of alanine and isoleucine (cytosol to extracellular) | alanine [extracellular] + isoleucine [cytosol] + Na+ [extracellular] -> alanine [cytosol] + isoleucine [extracellular] + Na+ [cytosol] | several | - | SLC7A5 | 14770309, 14770310
MAR05940: transport of alanine and ornithine (cytosol to extracellular) | alanine [cytosol] + ornithine [extracellular] -> alanine [extracellular] + ornithine [cytosol] | several | - | SLC7A9 and SLC7A6 and SLC3A1 | 14770309, 14770310
MAR05832: transport of alanine and lysine (cytosol to extracellular) | alanine [extracellular] + lysine [cytosol] + Na+ [extracellular] -> alanine [cytosol] + lysine [extracellular] + Na+ [cytosol] | several | - | SLC7A6 | 14770309, 14770310
MAR05956: transport of alanine and histidine (cytosol to extracellular) | alanine [cytosol] + histidine [extracellular] -> alanine [extracellular] + histidine [cytosol] | several | - | SLC7A9 and SLC7A6 and SLC3A1 | 14770309, 14770310
MAR05833: transport of alanine and arginine (cytosol to extracellular) | alanine [extracellular] + arginine [cytosol] + Na+ [extracellular] -> alanine [cytosol] + arginine [extracellular] + Na+ [cytosol] | several | - | SLC7A6 | 14770309, 14770310
MAR05972: transport of alanine and citrulline (cytosol to extracellular) | alanine [cytosol] + citrulline [extracellular] -> alanine [extracellular] + citrulline [cytosol] | several | - | SLC7A9 and SLC7A6 and SLC3A1 | 14770309, 14770310
MAR05834: transport of alanine and ornithine (cytosol to extracellular) | alanine [extracellular] + Na+ [extracellular] + ornithine [cytosol] -> alanine [cytosol] + Na+ [cytosol] + ornithine [extracellular] | several | - | SLC7A6 | 14770309, 14770310
MAR06891: Transport of L-Cystine (L-Alanine antiport) by B0, +At Transporter | alanine [cytosol] + cystine [extracellular] -> alanine [extracellular] + cystine [cytosol] | several | - | SLC7A9 and SLC3A1 | 10958334, 19184091, 18195088, 11546643
MAR05835: transport of alanine and histidine (cytosol to extracellular) | alanine [extracellular] + histidine [cytosol] + Na+ [extracellular] -> alanine [cytosol] + histidine [extracellular] + Na+ [cytosol] | several | - | SLC7A6 | 14770309, 14770310
MAR05070: transport of histidine (cytosol to extracellular) | histidine [cytosol] <-> histidine [extracellular] | several | - | (SLC7A8 and SLC3A2) or SLC7A2 or SLC7A5 or SLC36A1 or SLC7A7 or SLC7A3 | 14770310, 11004451, 15465786, 16082501, 17466261, 7718542, 10049700, 10072483, 10391915, 10574970, 11311135, 11389679, 11557028, 11564694, 11742812, 11827462, 12117417, 12824232, 14574404, 7690540, 9751058, 9759917, 12883891, 16288981, 1904693, 4424190, 6432599, 9868191
MAR05333: transport of histidine (cytosol to extracellular) | histidine [extracellular] + Na+ [extracellular] -> histidine [cytosol] + Na+ [cytosol] | several | - | SLC38A2 or SLC38A4 | 10823827, 12845534
MAR05580: transport of histidine and lysine (cytosol to extracellular) | histidine [cytosol] + lysine [extracellular] <-> histidine [extracellular] + lysine [cytosol] | several | - | SLC7A6 or SLC7A5 | 14770309, 14770310
MAR05335: transport of histidine (cytosol to extracellular) | H+ [cytosol] + histidine [extracellular] + 2 Na+ [extracellular] -> H+ [extracellular] + histidine [cytosol] + 2 Na+ [cytosol] | several | - | SLC38A3 | -
MAR05583: transport of arginine and histidine (cytosol to extracellular) | arginine [cytosol] + histidine [extracellular] <-> arginine [extracellular] + histidine [cytosol] | several | - | SLC7A6 or SLC7A5 | 14770309, 14770310
MAR05068: transport of arginine (cytosol to extracellular) | arginine [extracellular] -> arginine [cytosol] | several | - | SLC7A2 or SLC38A4 or SLC7A1 or SLC7A3 | 17466261, 7718542, 10049700, 10072483, 10391915, 10574970, 11004451, 11311135, 11389679, 11557028, 11564694, 11742812, 11827462, 12117417, 12824232, 14574404, 14770310, 7690540, 9751058, 9759917, 12883891, 16288981, 1904693, 4424190, 6432599, 9868191, 15465786, 16082501
MAR00079: Arginine Mitochondrial Transport via Ornithine Carrier | arginine [cytosol] + H+ [mitochondria] <-> arginine [mitochondria] + H+ [cytosol] | several | 4.3.2.1 | SLC25A15 or SLC25A2 | 14598172, 8132483
MAR06300: transport of arginine and lysine (cytosol to mitochondria) | arginine [mitochondria] + H+ [inner mitochondria] + lysine [cytosol] -> arginine [cytosol] + H+ [mitochondria] + lysine [mitochondria] | several | - | SLC25A2 | 14598172
MAR05578: transport of arginine and lysine (cytosol to extracellular) | arginine [cytosol] + lysine [extracellular] <-> arginine [extracellular] + lysine [cytosol] | several | - | SLC7A6 or SLC7A5 or SLC3A2 | 14770309, 14770310
MAR05582: transport of arginine and ornithine (cytosol to extracellular) | arginine [cytosol] + ornithine [extracellular] <-> arginine [extracellular] + ornithine [cytosol] | several | - | SLC7A6 or SLC7A5 | 14770309, 14770310
MAR05584: transport of arginine and citrulline (cytosol to extracellular) | arginine [cytosol] + citrulline [extracellular] <-> arginine [extracellular] + citrulline [cytosol] | several | - | SLC7A6 or SLC7A5 | 14770309, 14770310
MAR05923: transport of arginine and glycine (cytosol to extracellular) | arginine [extracellular] + glycine [cytosol] -> arginine [cytosol] + glycine [extracellular] | several | - | SLC7A9 and SLC7A6 and SLC3A1 | 14770309, 14770310
MAR05828: transport of arginine and glycine (cytosol to extracellular) | arginine [cytosol] + glycine [extracellular] + Na+ [extracellular] -> arginine [extracellular] + glycine [cytosol] + Na+ [cytosol] | several | - | SLC7A6 | 14770309, 14770310
MAR05925: transport of arginine and glutamine (cytosol to extracellular) | arginine [extracellular] + glutamine [cytosol] -> arginine [cytosol] + glutamine [extracellular] | several | - | SLC7A9 and SLC7A6 and SLC3A1 | 14770309, 14770310
MAR05838: transport of arginine and glutamine (cytosol to extracellular) | arginine [cytosol] + glutamine [extracellular] + Na+ [extracellular] -> arginine [extracellular] + glutamine [cytosol] + Na+ [cytosol] | several | - | SLC7A6 | 14770309, 14770310
MAR05926: transport of arginine and serine (cytosol to extracellular) | arginine [extracellular] + serine [cytosol] -> arginine [cytosol] + serine [extracellular] | several | - | SLC7A9 and SLC7A6 and SLC3A1 | 14770309, 14770310
MAR05843: transport of arginine and serine (cytosol to extracellular) | arginine [cytosol] + Na+ [extracellular] + serine [extracellular] -> arginine [extracellular] + Na+ [cytosol] + serine [cytosol] | several | - | SLC7A6 | 14770309, 14770310
MAR05927: transport of arginine and methionine (cytosol to extracellular) | arginine [extracellular] + methionine [cytosol] -> arginine [cytosol] + methionine [extracellular] | several | - | SLC7A9 and SLC7A6 and SLC3A1 | 14770309, 14770310
MAR05848: transport of arginine and methionine (cytosol to extracellular) | arginine [cytosol] + methionine [extracellular] + Na+ [extracellular] -> arginine [extracellular] + methionine [cytosol] + Na+ [cytosol] | several | - | SLC7A6 | 14770309, 14770310
MAR05928: transport of arginine and tryptophan (cytosol to extracellular) | arginine [extracellular] + tryptophan [cytosol] -> arginine [cytosol] + tryptophan [extracellular] | several | - | SLC7A9 and SLC7A6 and SLC3A1 | 14770309, 14770310
MAR05853: transport of arginine and tryptophan (cytosol to extracellular) | arginine [cytosol] + Na+ [extracellular] + tryptophan [extracellular] -> arginine [extracellular] + Na+ [cytosol] + tryptophan [cytosol] | several | - | SLC7A6 | 14770309, 14770310
MAR05929: transport of arginine and phenylalanine (cytosol to extracellular) | arginine [extracellular] + phenylalanine [cytosol] -> arginine [cytosol] + phenylalanine [extracellular] | several | - | SLC7A9 and SLC7A6 and SLC3A1 | 14770309, 14770310
MAR05858: transport of arginine and phenylalanine (cytosol to extracellular) | arginine [cytosol] + Na+ [extracellular] + phenylalanine [extracellular] -> arginine [extracellular] + Na+ [cytosol] + phenylalanine [cytosol] | several | - | SLC7A6 | 14770309, 14770310
MAR05930: transport of arginine and tyrosine (cytosol to extracellular) | arginine [extracellular] + tyrosine [cytosol] -> arginine [cytosol] + tyrosine [extracellular] | several | - | SLC7A9 and SLC7A6 and SLC3A1 | 14770309, 14770310
MAR05863: transport of arginine and tyrosine (cytosol to extracellular) | arginine [cytosol] + Na+ [extracellular] + tyrosine [extracellular] -> arginine [extracellular] + Na+ [cytosol] + tyrosine [cytosol] | several | - | SLC7A6 | 14770309, 14770310
MAR05931: transport of arginine and cysteine (cytosol to extracellular) | arginine [extracellular] + cysteine [cytosol] -> arginine [cytosol] + cysteine [extracellular] | several | - | SLC7A9 and SLC7A6 and SLC3A1 | 14770309, 14770310
MAR05868: transport of arginine and cysteine (cytosol to extracellular) | arginine [cytosol] + cysteine [extracellular] + Na+ [extracellular] -> arginine [extracellular] + cysteine [cytosol] + Na+ [cytosol] | several | - | SLC7A6 | 14770309, 14770310
MAR05932: transport of arginine and leucine (cytosol to extracellular) | arginine [extracellular] + leucine [cytosol] -> arginine [cytosol] + leucine [extracellular] | several | - | SLC7A9 and SLC7A6 and SLC3A1 | 14770309, 14770310
MAR05873: transport of arginine and leucine (cytosol to extracellular) | arginine [cytosol] + leucine [extracellular] + Na+ [extracellular] -> arginine [extracellular] + leucine [cytosol] + Na+ [cytosol] | several | - | SLC7A6 or SLC7A7 or SLC3A2 | 14770309, 14770310
MAR05933: transport of arginine and proline (cytosol to extracellular) | arginine [extracellular] + proline [cytosol] -> arginine [cytosol] + proline [extracellular] | several | - | SLC7A9 and SLC7A6 and SLC3A1 | 14770309, 14770310
MAR05878: transport of arginine and proline (cytosol to extracellular) | arginine [cytosol] + Na+ [extracellular] + proline [extracellular] -> arginine [extracellular] + Na+ [cytosol] + proline [cytosol] | several | - | SLC7A6 | 14770309, 14770310
MAR05934: transport of arginine and asparagine (cytosol to extracellular) | arginine [extracellular] + asparagine [cytosol] -> arginine [cytosol] + asparagine [extracellular] | several | - | SLC7A9 and SLC7A6 and SLC3A1 | 14770309, 14770310
MAR05883: transport of arginine and asparagine (cytosol to extracellular) | arginine [cytosol] + asparagine [extracellular] + Na+ [extracellular] -> arginine [extracellular] + asparagine [cytosol] + Na+ [cytosol] | several | - | SLC7A6 | 14770309, 14770310
MAR05935: transport of arginine and valine (cytosol to extracellular) | arginine [extracellular] + valine [cytosol] -> arginine [cytosol] + valine [extracellular] | several | - | SLC7A9 and SLC7A6 and SLC3A1 | 14770309, 14770310
MAR05888: transport of arginine and valine (cytosol to extracellular) | arginine [cytosol] + Na+ [extracellular] + valine [extracellular] -> arginine [extracellular] + Na+ [cytosol] + valine [cytosol] | several | - | SLC7A6 | 14770309, 14770310
MAR05936: transport of arginine and threonine (cytosol to extracellular) | arginine [extracellular] + threonine [cytosol] -> arginine [cytosol] + threonine [extracellular] | several | - | SLC7A9 and SLC7A6 and SLC3A1 | 14770309, 14770310
MAR05893: transport of arginine and threonine (cytosol to extracellular) | arginine [cytosol] + Na+ [extracellular] + threonine [extracellular] -> arginine [extracellular] + Na+ [cytosol] + threonine [cytosol] | several | - | SLC7A6 | 14770309, 14770310
MAR05937: transport of arginine and homoserine (cytosol to extracellular) | arginine [extracellular] + homoserine [cytosol] -> arginine [cytosol] + homoserine [extracellular] | several | - | SLC7A9 and SLC7A6 and SLC3A1 | 14770309, 14770310
MAR05898: transport of arginine and homoserine (cytosol to extracellular) | arginine [cytosol] + homoserine [extracellular] + Na+ [extracellular] -> arginine [extracellular] + homoserine [cytosol] + Na+ [cytosol] | several | - | SLC7A6 | 14770309, 14770310
MAR05938: transport of arginine and isoleucine (cytosol to extracellular) | arginine [extracellular] + isoleucine [cytosol] -> arginine [cytosol] + isoleucine [extracellular] | several | - | SLC7A9 and SLC7A6 and SLC3A1 | 14770309, 14770310
MAR05903: transport of arginine and isoleucine (cytosol to extracellular) | arginine [cytosol] + isoleucine [extracellular] + Na+ [extracellular] -> arginine [extracellular] + isoleucine [cytosol] + Na+ [cytosol] | several | - | SLC7A6 | 14770309, 14770310
MAR08629: transport of arginine (cytosol to extracellular) | arginine [extracellular] + Na+ [extracellular] -> arginine [cytosol] + Na+ [cytosol] | several | - | - | -
MAR06299: transport of arginine and lysine (cytosol to mitochondria) | arginine [cytosol] + H+ [inner mitochondria] + lysine [mitochondria] -> arginine [mitochondria] + H+ [mitochondria] + lysine [cytosol] | several | - | SLC25A2 | 14598172
MAR06307: transport of arginine and ornithine (cytosol to mitochondria) | arginine [mitochondria] + H+ [inner mitochondria] + ornithine [cytosol] -> arginine [cytosol] + H+ [mitochondria] + ornithine [mitochondria] | several | - | SLC25A15 or SLC25A2 | 14598172
MAR06308: transport of arginine and ornithine (cytosol to mitochondria) | arginine [cytosol] + H+ [inner mitochondria] + ornithine [mitochondria] -> arginine [mitochondria] + H+ [mitochondria] + ornithine [cytosol] | several | - | SLC25A15 or SLC25A2 | 14598172
MAR06309: transport of arginine and histidine (cytosol to mitochondria) | arginine [mitochondria] + H+ [cytosol] + histidine [cytosol] -> arginine [cytosol] + H+ [mitochondria] + histidine [mitochondria] | several | - | SLC25A2 | 14598172
MAR06310: transport of arginine and histidine (cytosol to mitochondria) | arginine [cytosol] + H+ [inner mitochondria] + histidine [mitochondria] -> arginine [mitochondria] + H+ [mitochondria] + histidine [cytosol] | several | - | SLC25A2 | 14598172
MAR06311: transport of arginine and citrulline (cytosol to mitochondria) | arginine [mitochondria] + citrulline [cytosol] + H+ [cytosol] -> arginine [cytosol] + citrulline [mitochondria] + H+ [mitochondria] | several | - | SLC25A2 | 14598172
MAR06312: transport of arginine and citrulline (cytosol to mitochondria) | arginine [cytosol] + citrulline [mitochondria] + H+ [inner mitochondria] -> arginine [mitochondria] + citrulline [cytosol] + H+ [mitochondria] | several | - | SLC25A2 | 14598172
MAR00124: Citrulline Mitochondrial Transport via Proton Antiport | citrulline [mitochondria] <-> citrulline [cytosol] | several | 3.2.1.14 | SLC25A15 or SLC25A2 | 14598172
MAR02226: Amino Acid-Polyamine-Organocation (Apc) Tcdb:2.A.3.8.15 | citrulline [cytosol] + ornithine [extracellular] <-> citrulline [extracellular] + ornithine [cytosol] | several | - | SLC7A9 | 14770309, 14770310
MAR04849: transport of citrulline (cytosol to extracellular) | citrulline [cytosol] <-> citrulline [extracellular] | several | - | SLC7A2 | 14770310, 11004451, 15465786, 16082501, 17466261, 7718542, 10049700, 10072483, 10391915, 10574970, 11311135, 11389679, 11557028, 11564694, 11742812, 11827462, 12117417, 12824232, 14574404, 7690540, 9751058, 9759917, 12883891, 16288981, 1904693, 4424190, 6432599, 9868191
MAR04995: transport of citrulline and ornithine (cytosol to extracellular) | citrulline [extracellular] + H+ [extracellular] + ornithine [cytosol] -> citrulline [cytosol] + H+ [cytosol] + ornithine [extracellular] | several | - | - | 14770309, 14770310
MAR02271: Mitochondrial Carrier (Mc) Tcdb:2.A.29.19.1 | citrulline [cytosol] + ornithine [mitochondria] -> citrulline [mitochondria] + ornithine [cytosol] | several | - | SLC25A2 | 14770309, 14770310
MAR06306: transport of citrulline and lysine (cytosol to mitochondria) | citrulline [mitochondria] + H+ [inner mitochondria] + lysine [cytosol] -> citrulline [cytosol] + H+ [mitochondria] + lysine [mitochondria] | several | - | SLC25A2 | 14598172
MAR05581: transport of citrulline and lysine (cytosol to extracellular) | citrulline [cytosol] + lysine [extracellular] <-> citrulline [extracellular] + lysine [cytosol] | several | - | SLC7A6 or SLC7A5 | 14770309, 14770310
MAR05586: transport of citrulline and histidine (cytosol to extracellular) | citrulline [cytosol] + histidine [extracellular] <-> citrulline [extracellular] + histidine [cytosol] | several | - | SLC7A6 or SLC7A5 | 14770309, 14770310
MAR05971: transport of citrulline and glycine (cytosol to extracellular) | citrulline [extracellular] + glycine [cytosol] -> citrulline [cytosol] + glycine [extracellular] | several | - | SLC7A9 and SLC7A6 and SLC3A1 | 14770309, 14770310
MAR05836: transport of alanine and citrulline (cytosol to extracellular) | alanine [extracellular] + citrulline [cytosol] + Na+ [extracellular] -> alanine [cytosol] + citrulline [extracellular] + Na+ [cytosol] | several | - | SLC7A6 | 14770309, 14770310
MAR05973: transport of citrulline and glutamine (cytosol to extracellular) | citrulline [extracellular] + glutamine [cytosol] -> citrulline [cytosol] + glutamine [extracellular] | several | - | SLC7A9 and SLC7A6 and SLC3A1 | 14770309, 14770310
MAR05841: transport of citrulline and glutamine (cytosol to extracellular) | citrulline [cytosol] + glutamine [extracellular] + Na+ [extracellular] -> citrulline [extracellular] + glutamine [cytosol] + Na+ [cytosol] | several | - | SLC7A6 | 14770309, 14770310